One subsystem of AGORA2 Klebsiella pneumoniae VAKPC252, a genome-scale metabolic model of Klebsiella pneumoniae VAKPC252, version 2.01: 474 reactions (part 1 of 3).
Reactions are grouped by the subsystem they have in other AGORA2 strains.

reaction | equation | compartment | EC | gene rule | PMID
(S)-propane-1,2-diol diffusion extracellular to periplasm | (S)-propane-1,2-diol [extracellular] <-> (S)-propane-1,2-diol [periplasm] | several | - | - | -
S-Propane-1,2-diol facilitated transport, periplasmatic | (S)-propane-1,2-diol [periplasm] <-> (S)-propane-1,2-diol [cytoplasm] | several | - | - | -
Propane-1,3-diol diffusion extracellular to periplasm | Propane-1,3-diol [extracellular] <-> Propane-1,3-diol [periplasm] | several | - | - | -
1,3-propanediol transporter via diffusion, periplasmatic | Propane-1,3-diol [periplasm] <-> Propane-1,3-diol [cytoplasm] | several | - | - | -
1,5-Diaminopentane diffusion extracellular to periplasm | 1,5-Diaminopentane [extracellular] <-> 1,5-Diaminopentane [periplasm] | several | - | - | -
Lysine/Cadaverine antiporter, periplasmatic | 1,5-Diaminopentane [cytoplasm] + H+ [periplasm] + L-lysine [periplasm] <-> 1,5-Diaminopentane [periplasm] + H+ [cytoplasm] + L-lysine [cytoplasm] | several | - | - | -
L-lysine reversible transport via proton symport, periplasmatic | H+ [periplasm] + L-lysine [periplasm] <-> H+ [cytoplasm] + L-lysine [cytoplasm] | several | - | - | -
L-lysine transport out via proton antiport (cytoplasm to extracellular), periplasmatic | H+ [periplasm] + L-lysine [cytoplasm] -> H+ [cytoplasm] + L-lysine [periplasm] | several | - | - | -
L-lysine diffusion extracellular to periplasm | L-lysine [extracellular] <-> L-lysine [periplasm] | several | - | - | -
L-lysine transport via ABC system, periplasmatic | ATP [cytoplasm] + H2O [cytoplasm] + L-lysine [periplasm] -> ADP [cytoplasm] + H+ [cytoplasm] + L-lysine [cytoplasm] + phosphate [cytoplasm] | several | 3.6.3.21 | - | -
1,5-Diaminopentane (cadaverine) export, periplasmatic | 1,5-Diaminopentane [cytoplasm] -> 1,5-Diaminopentane [periplasm] | several | - | - | -
meso-2,6-Diaminoheptanedioate diffusion extracellular to periplasm | meso-2,6-Diaminoheptanedioate [extracellular] <-> meso-2,6-Diaminoheptanedioate [periplasm] | several | - | - | -
meso-2,6-Diaminoheptanedioate transport via proton symport, reversible, periplasmatic | meso-2,6-Diaminoheptanedioate [periplasm] + H+ [periplasm] <-> meso-2,6-Diaminoheptanedioate [cytoplasm] + H+ [cytoplasm] | several | - | - | -
2-Hydroxyphenylacetate diffusion extracellular to periplasm | 2-Hydroxyphenylacetate [extracellular] <-> 2-Hydroxyphenylacetate [periplasm] | several | - | - | -
2-Hydroxyphenylacetate transport in via proton symport reversible, periplasmatic | 2-Hydroxyphenylacetate [periplasm] + H+ [periplasm] <-> 2-Hydroxyphenylacetate [cytoplasm] + H+ [cytoplasm] | several | - | - | -
(3,4-dihydroxyphenyl)acetate diffusion extracellular to periplasm | (3,4-dihydroxyphenyl)acetate [extracellular] <-> (3,4-dihydroxyphenyl)acetate [periplasm] | several | - | - | -
(3,4-dihydroxyphenyl)acetate transport in via proton symport reversible, periplasmatic | (3,4-dihydroxyphenyl)acetate [periplasm] + H+ [periplasm] <-> (3,4-dihydroxyphenyl)acetate [cytoplasm] + H+ [cytoplasm] | several | - | - | -
3-Hydroxyphenylacetate diffusion extracellular to periplasm | 3-Hydroxyphenylacetate [extracellular] <-> 3-Hydroxyphenylacetate [periplasm] | several | - | - | -
3-Hydroxyphenylacetate transport in via proton symport reversible, periplasmatic | 3-Hydroxyphenylacetate [periplasm] + H+ [periplasm] <-> 3-Hydroxyphenylacetate [cytoplasm] + H+ [cytoplasm] | several | - | - | -
4-Aminobutanoate diffusion extracellular to periplasm | 4-Aminobutanoate [extracellular] <-> 4-Aminobutanoate [periplasm] | several | - | - | -
Transport of 4-Aminobutyrate  via Proton Symport, Reversible, periplasmatic | 4-Aminobutanoate [periplasm] + H+ [periplasm] <-> 4-Aminobutanoate [cytoplasm] + H+ [cytoplasm] | several | - | - | -
(4-hydroxyphenyl)acetaldehyde diffusion extracellular to periplasm | (4-hydroxyphenyl)acetaldehyde [extracellular] <-> (4-hydroxyphenyl)acetaldehyde [periplasm] | several | - | - | -
(4-hydroxyphenyl)acetaldehyde transport in via proton symport reversible, periplasmatic | (4-hydroxyphenyl)acetaldehyde [periplasm] + H+ [periplasm] <-> (4-hydroxyphenyl)acetaldehyde [cytoplasm] + H+ [cytoplasm] | several | - | - | -
5-aminosalicylic acid (Mesalamine) diffusion extracellular to periplasm | 5-Aminosalicylic Acid (Mesalamine) [extracellular] <-> 5-Aminosalicylic Acid (Mesalamine) [periplasm] | several | - | - | -
5-aminosalicylic acid permease, periplasmatic | 5-Aminosalicylic Acid (Mesalamine) [periplasm] <-> 5-Aminosalicylic Acid (Mesalamine) [cytoplasm] | several | - | - | -
5-Fluorouracil diffusion extracellular to periplasm | 5-Fluorouracil [extracellular] <-> 5-Fluorouracil [periplasm] | several | - | - | -
5-Fluorouracil transport via Faciliated Diffusion, periplasmatic | 5-Fluorouracil [periplasm] <-> 5-Fluorouracil [cytoplasm] | several | - | - | -
7-Aminoclonazepam diffusion extracellular to periplasm | 7-Aminoclonazepam [extracellular] <-> 7-Aminoclonazepam [periplasm] | several | - | - | -
L-arabinitol diffusion extracellular to periplasm | L-arabinitol [extracellular] <-> L-arabinitol [periplasm] | several | - | - | -
L-Arabitol Transport in via Proton Symporter, periplasmatic | L-arabinitol [periplasm] + H+ [periplasm] <-> L-arabinitol [cytoplasm] + H+ [cytoplasm] | several | - | - | -
N-Acetyl-5-Aminosalicylic Acid permease, periplasmatic | N-Acetyl-5-Aminosalicylic Acid [cytoplasm] <-> N-Acetyl-5-Aminosalicylic Acid [periplasm] | several | - | - | -
N-Acetyl-5-Aminosalicylic Acid diffusion extracellular to periplasm | N-Acetyl-5-Aminosalicylic Acid [extracellular] <-> N-Acetyl-5-Aminosalicylic Acid [periplasm] | several | - | - | -
acetaldehyde diffusion extracellular to periplasm | Acetaldehyde [extracellular] <-> Acetaldehyde [periplasm] | several | - | - | -
Acetaldehyde Reversible Transport, periplasmatic | Acetaldehyde [periplasm] <-> Acetaldehyde [cytoplasm] | several | - | - | -
N-acetyl-D-glucosamine diffusion extracellular to periplasm | N-acetyl-D-glucosamine [extracellular] <-> N-acetyl-D-glucosamine [periplasm] | several | - | - | -
N-Acetyl-D-glucosamine transport via PEP:Pyr PTS, periplasmatic | N-acetyl-D-glucosamine [periplasm] + Phosphoenolpyruvate [cytoplasm] -> N-acetyl-D-glucosamine 6-phosphate(2-) [cytoplasm] + Pyruvate [cytoplasm] | several | - | - | -
N-Acetylisoniazid permease, periplasmatic | N-Acetylisoniazid [cytoplasm] <-> N-Acetylisoniazid [periplasm] | several | - | - | -
N-Acetylisoniazid diffusion extracellular to periplasm | N-Acetylisoniazid [extracellular] <-> N-Acetylisoniazid [periplasm] | several | - | - | -
(R)-Acetoin diffusion extracellular to periplasm | (R)-Acetoin [extracellular] <-> (R)-Acetoin [periplasm] | several | - | - | -
R acetoin diffusion, periplasmatic | (R)-Acetoin [periplasm] <-> (R)-Acetoin [cytoplasm] | several | - | - | -
acetate diffusion extracellular to periplasm | Acetate [extracellular] <-> Acetate [periplasm] | several | - | - | -
acetate transporter, periplasmatic | Acetate [periplasm] <-> Acetate [cytoplasm] | several | - | - | -
Adenosine diffusion extracellular to periplasm | Adenosine [extracellular] <-> Adenosine [periplasm] | several | - | - | -
Adenosine Transport Cnt3, periplasmatic | Adenosine [periplasm] + H+ [periplasm] <-> Adenosine [cytoplasm] + H+ [cytoplasm] | several | - | - | -
Adenosylcobalamin diffusion extracellular to periplasm | Adenosylcobalamin [extracellular] <-> Adenosylcobalamin [periplasm] | several | - | - | -
Adenosylcobalamin transport via ABC system, periplasmatic | Adenosylcobalamin [periplasm] + ATP [cytoplasm] + H2O [cytoplasm] -> Adenosylcobalamin [cytoplasm] + ADP [cytoplasm] + H+ [cytoplasm] + phosphate [cytoplasm] | several | - | - | -
Release of B12 by SIMPle Diffusion, periplasmatic | Adenosylcobalamin [cytoplasm] -> Adenosylcobalamin [periplasm] | several | - | - | -
2-Oxoglutarate diffusion extracellular to periplasm | 2-Oxoglutarate [extracellular] <-> 2-Oxoglutarate [periplasm] | several | - | - | -
2-oxoglutarate reversible transport via symport, periplasmatic | 2-Oxoglutarate [periplasm] + H+ [periplasm] <-> 2-Oxoglutarate [cytoplasm] + H+ [cytoplasm] | several | - | - | -
L-alanyl-L-aspartate diffusion extracellular to periplasm | L-alanyl-L-aspartate [extracellular] <-> L-alanyl-L-aspartate [periplasm] | several | - | - | -
L-alanyl-L-aspartate transport via ABC system, periplasmatic | L-alanyl-L-aspartate [periplasm] + ATP [cytoplasm] + H2O [cytoplasm] -> ADP [cytoplasm] + L-alanyl-L-aspartate [cytoplasm] + H+ [cytoplasm] + phosphate [cytoplasm] | several | - | - | -
L-alanyl-L-glutamine diffusion extracellular to periplasm | L-alanyl-L-glutamine [extracellular] <-> L-alanyl-L-glutamine [periplasm] | several | - | - | -
L-alanyl-L-glutamine transport via ABC system, periplasmatic | L-alanyl-L-glutamine [periplasm] + ATP [cytoplasm] + H2O [cytoplasm] -> ADP [cytoplasm] + L-alanyl-L-glutamine [cytoplasm] + H+ [cytoplasm] + phosphate [cytoplasm] | several | - | - | -
L-alanyl-L-glutamate diffusion extracellular to periplasm | L-alanyl-L-glutamate [extracellular] <-> L-alanyl-L-glutamate [periplasm] | several | - | - | -
L-alanyl-L-glutamate transport via ABC system, periplasmatic | L-alanyl-L-glutamate [periplasm] + ATP [cytoplasm] + H2O [cytoplasm] -> ADP [cytoplasm] + L-alanyl-L-glutamate [cytoplasm] + H+ [cytoplasm] + phosphate [cytoplasm] | several | - | - | -
L-alanylglycine diffusion extracellular to periplasm | L-alanylglycine [extracellular] <-> L-alanylglycine [periplasm] | several | - | - | -
L-alanylglycine transport via ABC system, periplasmatic | L-alanylglycine [periplasm] + ATP [cytoplasm] + H2O [cytoplasm] -> ADP [cytoplasm] + L-alanylglycine [cytoplasm] + H+ [cytoplasm] + phosphate [cytoplasm] | several | - | - | -
L-alanyl-L-histidine diffusion extracellular to periplasm | L-alanyl-L-histidine [extracellular] <-> L-alanyl-L-histidine [periplasm] | several | - | - | -
L-alanyl-L-histidine transport via ABC system, periplasmatic | L-alanyl-L-histidine [periplasm] + ATP [cytoplasm] + H2O [cytoplasm] -> ADP [cytoplasm] + L-alanyl-L-histidine [cytoplasm] + H+ [cytoplasm] + phosphate [cytoplasm] | several | - | - | -
L-alanyl-L-leucine diffusion extracellular to periplasm | L-alanyl-L-leucine [extracellular] <-> L-alanyl-L-leucine [periplasm] | several | - | - | -
L-alanyl-L-leucine transport via ABC system, periplasmatic | L-alanyl-L-leucine [periplasm] + ATP [cytoplasm] + H2O [cytoplasm] -> ADP [cytoplasm] + L-alanyl-L-leucine [cytoplasm] + H+ [cytoplasm] + phosphate [cytoplasm] | several | - | - | -
L-alanyl-L-threonine diffusion extracellular to periplasm | L-alanyl-L-threonine [extracellular] <-> L-alanyl-L-threonine [periplasm] | several | - | - | -
L-alanyl-L-threonine transport via ABC system, periplasmatic | L-alanyl-L-threonine [periplasm] + ATP [cytoplasm] + H2O [cytoplasm] -> ADP [cytoplasm] + L-alanyl-L-threonine [cytoplasm] + H+ [cytoplasm] + phosphate [cytoplasm] | several | - | - | -
D-alanine diffusion extracellular to periplasm | D-alanine [extracellular] <-> D-alanine [periplasm] | several | - | - | -
D-Alanine Transport via Proton Symport, periplasmatic | D-alanine [periplasm] + H+ [periplasm] <-> D-alanine [cytoplasm] + H+ [cytoplasm] | several | - | - | -
L-alanine diffusion extracellular to periplasm | L-alanine [extracellular] <-> L-alanine [periplasm] | several | - | - | -
L-Alanine Reversible Transport via Proton Symport, periplasmatic | L-alanine [periplasm] + H+ [periplasm] <-> L-alanine [cytoplasm] + H+ [cytoplasm] | several | - | - | -
Allantoin diffusion extracellular to periplasm | Allantoin [extracellular] <-> Allantoin [periplasm] | several | - | - | -
Allatoin transport in via proton symport, periplasmatic | Allantoin [periplasm] + H+ [periplasm] <-> Allantoin [cytoplasm] + H+ [cytoplasm] | several | - | - | -
7-Amino Nitrozepam diffusion extracellular to periplasm | 7-Amino Nitrozepam [extracellular] <-> 7-Amino Nitrozepam [periplasm] | several | - | - | -
Arabinotriose diffusion extracellular to periplasm | Arabinotriose [extracellular] <-> Arabinotriose [periplasm] | several | - | - | -
L-arabinose diffusion extracellular to periplasm | L-arabinose [extracellular] <-> L-arabinose [periplasm] | several | - | - | -
L-arabinose transport via ABC system, periplasmatic | L-arabinose [periplasm] + ATP [cytoplasm] + H2O [cytoplasm] -> ADP [cytoplasm] + L-arabinose [cytoplasm] + H+ [cytoplasm] + phosphate [cytoplasm] | several | 3.6.3.17 | - | -
Arbutin diffusion extracellular to periplasm | Arbutin [extracellular] <-> Arbutin [periplasm] | several | - | - | -
arbutin transport via PEP:Pyr PTS, periplasmatic | Arbutin [periplasm] + Phosphoenolpyruvate [cytoplasm] -> Arbutin 6-phosphate [cytoplasm] + Pyruvate [cytoplasm] | several | - | - | -
L-arginine diffusion extracellular to periplasm | L-arginine [extracellular] <-> L-arginine [periplasm] | several | - | - | -
L-arginine transport via ABC system, periplasmatic | L-arginine [periplasm] + ATP [cytoplasm] + H2O [cytoplasm] -> ADP [cytoplasm] + L-arginine [cytoplasm] + H+ [cytoplasm] + phosphate [cytoplasm] | several | 3.6.3.21 | - | -
Y+Lat2 Utilized Transport, periplasmatic | L-arginine [periplasm] + Ornithine [cytoplasm] <-> L-arginine [cytoplasm] + Ornithine [periplasm] | several | - | - | -
ornithine transport via ABC system, periplasmatic | ATP [cytoplasm] + H2O [cytoplasm] + Ornithine [periplasm] -> ADP [cytoplasm] + H+ [cytoplasm] + Ornithine [cytoplasm] + phosphate [cytoplasm] | several | 3.6.3.21 | - | -
Ornithine diffusion extracellular to periplasm | Ornithine [extracellular] <-> Ornithine [periplasm] | several | - | - | -
arsenite diffusion extracellular to periplasm | arsenite [extracellular] <-> arsenite [periplasm] | several | - | - | -
arsenite transport via diffusion, periplasmatic | arsenite [periplasm] <-> arsenite [cytoplasm] | several | - | - | -
arsenate diffusion extracellular to periplasm | arsenate [extracellular] <-> arsenate [periplasm] | several | - | - | -
Arsenate transport via permease, periplasmatic | arsenate [periplasm] <-> arsenate [cytoplasm] | several | - | - | -
L-aspartate diffusion extracellular to periplasm | L-aspartate [extracellular] <-> L-aspartate [periplasm] | several | - | - | -
L-aspartate transport via ABC system, periplasmatic | L-aspartate [periplasm] + ATP [cytoplasm] + H2O [cytoplasm] -> ADP [cytoplasm] + L-aspartate [cytoplasm] + H+ [cytoplasm] + phosphate [cytoplasm] | several | 3.6.3.21 | - | -
Aspartate transport via proton symport (2 H) irreversible, periplasmatic | L-aspartate [periplasm] + 2 H+ [periplasm] -> L-aspartate [cytoplasm] + 2 H+ [cytoplasm] | several | - | - | -
L-asparate transport via proton symport (3 H), periplasmatic | L-aspartate [periplasm] + 3 H+ [periplasm] -> L-aspartate [cytoplasm] + 3 H+ [cytoplasm] | several | - | - | -
(R)-3-hydroxybutyrate diffusion extracellular to periplasm | (R)-3-hydroxybutyrate [extracellular] <-> (R)-3-hydroxybutyrate [periplasm] | several | - | - | -
Transport of (R)-3-hydroxybutanoate [extraorganism-cytosol](passive), periplasmatic | (R)-3-hydroxybutyrate [periplasm] <-> (R)-3-hydroxybutyrate [cytoplasm] | several | - | - | -
R 2 3 Butanediol diffusion extracellular to periplasm | R R 2 3 Butanediol [extracellular] <-> R R 2 3 Butanediol [periplasm] | several | - | - | -
R R butanediol transport inout via diffusion reversible, periplasmatic | R R 2 3 Butanediol [cytoplasm] <-> R R 2 3 Butanediol [periplasm] | several | - | - | -
butanesulfonate diffusion extracellular to periplasm | butanesulfonate [extracellular] <-> butanesulfonate [periplasm] | several | - | - | -
butanesulfonate transport via ABC system, periplasmatic | ATP [cytoplasm] + butanesulfonate [periplasm] + H2O [cytoplasm] -> ADP [cytoplasm] + butanesulfonate [cytoplasm] + H+ [cytoplasm] + phosphate [cytoplasm] | several | - | - | -
Benzamide transport via proton symport, periplasm | Benzamide [periplasm] + H+ [periplasm] <-> Benzamide [cytoplasm] + H+ [cytoplasm] | several | - | - | -
beta-glucuronidase reaction product export Benzoate, periplasmatic | benzoate [cytoplasm] -> benzoate [periplasm] | several | - | - | -
benzoate diffusion extracellular to periplasm | benzoate [extracellular] <-> benzoate [periplasm] | several | - | - | -
chenodeoxycholate diffusion extracellular to periplasm | chenodeoxycholate [extracellular] <-> chenodeoxycholate [periplasm] | several | - | - | -
calcium(2+) diffusion extracellular to periplasm | calcium(2+) [extracellular] <-> calcium(2+) [periplasm] | several | 3.6.3.8 | - | -
Calcium transport via proton antiport, irreversible, periplasmatic | calcium(2+) [periplasm] + H+ [cytoplasm] -> calcium(2+) [cytoplasm] + H+ [periplasm] | several | - | - | -
Cob(I)alamin diffusion extracellular to periplasm | Cob(I)alamin [extracellular] <-> Cob(I)alamin [periplasm] | several | - | - | -
Cob(1)alamin transport via ABC system, periplasmatic | ATP [cytoplasm] + Cob(I)alamin [periplasm] + H2O [cytoplasm] -> ADP [cytoplasm] + Cob(I)alamin [cytoplasm] + H+ [cytoplasm] + phosphate [cytoplasm] | several | 3.6.3.33 | - | -
Cobalamin secretion, periplasmatic | Cob(I)alamin [cytoplasm] -> Cob(I)alamin [periplasm] | several | - | - | -
Cob(II)alamin diffusion extracellular to periplasm | Cob(II)alamin [extracellular] <-> Cob(II)alamin [periplasm] | several | - | - | -
Cob(II)alamin transport via ABC system, periplasmatic | ATP [cytoplasm] + Cob(II)alamin [periplasm] + H2O [cytoplasm] -> ADP [cytoplasm] + Cob(II)alamin [cytoplasm] + H+ [cytoplasm] + phosphate [cytoplasm] | several | - | - | -
cadmium transport out via ABC system, periplasmatic | ATP [cytoplasm] + Cadmium [cytoplasm] + H2O [cytoplasm] -> ADP [cytoplasm] + Cadmium [periplasm] + H+ [cytoplasm] + phosphate [cytoplasm] | several | - | - | -
Cadmium diffusion extracellular to periplasm | Cadmium [extracellular] <-> Cadmium [periplasm] | several | - | - | -
cellobiose diffusion extracellular to periplasm | cellobiose [extracellular] <-> cellobiose [periplasm] | several | - | - | -
cellobiose transport via PEPPyr PTS, periplasmatic | cellobiose [periplasm] + Phosphoenolpyruvate [cytoplasm] -> 6-Phospho-beta-D-glucosyl-(1,4)-D-glucose [cytoplasm] + Pyruvate [cytoplasm] | several | - | - | -
L-cysteinylglycine diffusion extracellular to periplasm | L-cysteinylglycine [extracellular] <-> L-cysteinylglycine [periplasm] | several | - | - | -
L-cysteinylglycine transport via ABC system, periplasmatic | ATP [cytoplasm] + L-cysteinylglycine [periplasm] + H2O [cytoplasm] -> ADP [cytoplasm] + L-cysteinylglycine [cytoplasm] + H+ [cytoplasm] + phosphate [cytoplasm] | several | - | - | -
Chloramphenicol diffusion extracellular to periplasm | Chloramphenicol [extracellular] <-> Chloramphenicol [periplasm] | several | - | - | -
Cholate diffusion extracellular to periplasm | Cholate [extracellular] <-> Cholate [periplasm] | several | - | - | -
Choline diffusion extracellular to periplasm | Choline [extracellular] <-> Choline [periplasm] | several | - | - | -
choline transport via proton symport, reversible, periplasmatic | Choline [periplasm] + H+ [periplasm] <-> Choline [cytoplasm] + H+ [cytoplasm] | several | - | - | -
Citrate diffusion extracellular to periplasm | Citrate [extracellular] <-> Citrate [periplasm] | several | - | - | -
citrate transport in via proton symport, periplasmatic | Citrate [periplasm] + H+ [periplasm] -> Citrate [cytoplasm] + H+ [cytoplasm] | several | - | - | -
iron (III) dicitrate transport via ABC system, periplasmatic | ATP [cytoplasm] + 2 Citrate [periplasm] + Fe3+ [periplasm] + H2O [cytoplasm] -> ADP [cytoplasm] + 2 Citrate [cytoplasm] + Fe3+ [cytoplasm] + H+ [cytoplasm] + phosphate [cytoplasm] | several | - | - | -
Chloride diffusion extracellular to periplasm | Chloride [extracellular] <-> Chloride [periplasm] | several | - | - | -
Major Facilitator(MFS) TCDB:2.A.1.14.6, periplasmatic | Chloride [periplasm] <-> Chloride [cytoplasm] | several | - | - | -
carbon dioxide diffusion extracellular to periplasm | CO2 [extracellular] <-> CO2 [periplasm] | several | - | - | -
CO2 Transporter via Diffusion, periplasmatic | CO2 [periplasm] <-> CO2 [cytoplasm] | several | - | - | -
Co2+ diffusion extracellular to periplasm | Co2+ [extracellular] <-> Co2+ [periplasm] | several | - | - | -
cobalt transport in/out via permease (no H+), periplasmatic | Co2+ [cytoplasm] <-> Co2+ [periplasm] | several | - | - | -
cytosine diffusion extracellular to periplasm | cytosine [extracellular] <-> cytosine [periplasm] | several | - | - | -
cytosine transport in via proton symport, periplasmatic | cytosine [periplasm] + H+ [periplasm] -> cytosine [cytoplasm] + H+ [cytoplasm] | several | - | - | -
Cu2+ diffusion extracellular to periplasm | Cu2+ [extracellular] <-> Cu2+ [periplasm] | several | - | - | -
Copper transport via ABC system, periplasmatic | ATP [cytoplasm] + Cu2+ [periplasm] + H2O [cytoplasm] -> ADP [cytoplasm] + Cu2+ [cytoplasm] + H+ [cytoplasm] + phosphate [cytoplasm] | several | - | - | -
Copper export via ATPase, periplasmatic | ATP [cytoplasm] + Cu2+ [cytoplasm] + H2O [cytoplasm] -> ADP [cytoplasm] + Cu2+ [periplasm] + H+ [cytoplasm] + phosphate [cytoplasm] | several | - | - | -
Cytidine diffusion extracellular to periplasm | Cytidine [extracellular] <-> Cytidine [periplasm] | several | - | - | -
Cytidine Transport in via Proton Symport, Reversible, periplasmatic | Cytidine [periplasm] + H+ [periplasm] <-> Cytidine [cytoplasm] + H+ [cytoplasm] | several | - | - | -
Clonazepam diffusion extracellular to periplasm | Clonazepam [extracellular] <-> Clonazepam [periplasm] | several | - | - | -
diacetyl transport out via proton antiport, periplasmatic | Diacetyl [cytoplasm] + H+ [periplasm] -> Diacetyl [periplasm] + H+ [cytoplasm] | several | - | - | -
Diacetyl diffusion extracellular to periplasm | Diacetyl [extracellular] <-> Diacetyl [periplasm] | several | - | - | -
2-deoxyadenosine diffusion extracellular to periplasm | 2-deoxyadenosine [extracellular] <-> 2-deoxyadenosine [periplasm] | several | - | - | -
deoxyadenosine transport in via proton symport reversible, periplasmatic | 2-deoxyadenosine [periplasm] + H+ [periplasm] <-> 2-deoxyadenosine [cytoplasm] + H+ [cytoplasm] | several | - | - | -
deoxycholic acid diffusion extracellular to periplasm | deoxycholic acid [extracellular] <-> deoxycholic acid [periplasm] | several | - | - | -
Deoxycytidine diffusion extracellular to periplasm | Deoxycytidine [extracellular] <-> Deoxycytidine [periplasm] | several | - | - | -
deoxycytidine transport in via proton symport reversible, periplasmatic | Deoxycytidine [periplasm] + H+ [periplasm] <-> Deoxycytidine [cytoplasm] + H+ [cytoplasm] | several | - | - | -
Gemcitabine diffusion extracellular to periplasm | Gemcitabine [extracellular] <-> Gemcitabine [periplasm] | several | - | - | -
Cytidine Deaminase (Gemcitabine), periplasmatic | Gemcitabine + H2O + H+ -> 2,2-Difluorodeoxyuridine + Ammonium | periplasm | - | - | -
2,2-Difluorodeoxyuridine diffusion extracellular to periplasm | 2,2-Difluorodeoxyuridine [extracellular] <-> 2,2-Difluorodeoxyuridine [periplasm] | several | - | - | -
glycochenodeoxycholate diffusion extracellular to periplasm | glycochenodeoxycholate [extracellular] <-> glycochenodeoxycholate [periplasm] | several | - | - | -
Deoxyguanosine diffusion extracellular to periplasm | Deoxyguanosine [extracellular] <-> Deoxyguanosine [periplasm] | several | - | - | -
deoxyguanosine transport in via proton symport, periplasmatic | Deoxyguanosine [periplasm] + H+ [periplasm] -> Deoxyguanosine [cytoplasm] + H+ [cytoplasm] | several | - | - | -
2,3-dihydroxicinnamic acid diffusion extracellular to periplasm | 2,3-dihydroxicinnamic acid [extracellular] <-> 2,3-dihydroxicinnamic acid [periplasm] | several | - | - | -
2,3-dihydroxicinnamic acid transport in via proton symport reversible, periplasmatic | 2,3-dihydroxicinnamic acid [periplasm] + H+ [periplasm] <-> 2,3-dihydroxicinnamic acid [cytoplasm] + H+ [cytoplasm] | several | - | - | -
3-(2,3-Dihydroxyphenyl)propanoate diffusion extracellular to periplasm | 3-(2,3-Dihydroxyphenyl)propanoate [extracellular] <-> 3-(2,3-Dihydroxyphenyl)propanoate [periplasm] | several | - | - | -
3-(2,3-Dihydroxyphenyl)propanoate transport in via proton symport reversible, periplasmatic | 3-(2,3-Dihydroxyphenyl)propanoate [periplasm] + H+ [periplasm] <-> 3-(2,3-Dihydroxyphenyl)propanoate [cytoplasm] + H+ [cytoplasm] | several | - | - | -
Deoxyinosine diffusion extracellular to periplasm | Deoxyinosine [extracellular] <-> Deoxyinosine [periplasm] | several | - | - | -
deoxyinosine transport in via proton symport, periplasmatic | Deoxyinosine [periplasm] + H+ [periplasm] -> Deoxyinosine [cytoplasm] + H+ [cytoplasm] | several | - | - | -
2-deoxy-D-ribose diffusion extracellular to periplasm | 2-deoxy-D-ribose [extracellular] <-> 2-deoxy-D-ribose [periplasm] | several | - | - | -
Deoxyribose transport via ABC system, periplasmatic | ATP [cytoplasm] + 2-deoxy-D-ribose [periplasm] + H2O [cytoplasm] -> ADP [cytoplasm] + 2-deoxy-D-ribose [cytoplasm] + H+ [cytoplasm] + phosphate [cytoplasm] | several | - | - | -
Deoxyuridine diffusion extracellular to periplasm | Deoxyuridine [extracellular] <-> Deoxyuridine [periplasm] | several | - | - | -
deoxyuridine transport in via proton symport, periplasmatic | Deoxyuridine [periplasm] + H+ [periplasm] -> Deoxyuridine [cytoplasm] + H+ [cytoplasm] | several | - | - | -
etha[c] diffusion extracellular to periplasm | Ethanolamine [extracellular] <-> Ethanolamine [periplasm] | several | - | - | -
Ethanolamine transport in via proton symport, periplasmatic | Ethanolamine [periplasm] + H+ [periplasm] -> Ethanolamine [cytoplasm] + H+ [cytoplasm] | several | - | - | -
ethanesulfonate diffusion extracellular to periplasm | ethanesulfonate [extracellular] <-> ethanesulfonate [periplasm] | several | - | - | -

Subsystem: Transport, periplasmatic